filtered-Reactions.tbl (DriesClose/Validation-PaRMMoSaHN): glycerol-3-phosphate shuttle
Organism: an organism or community that the file does not name
8 reactions and 2 genes.

- H+ + NADH + Glycerone-phosphate → NAD + Glycerol-3-phosphate in the cytosol. sn-Glycerol-3-phosphate:NAD+ 2-oxidoreductase (EC 1.1.1.8), encoded by KDHFCO_05840.
- Glycerol-3-phosphate + Menaquinone 7 → Glycerone-phosphate + mql7 in the cytosol. glycerol-3-phosphate dehydrogenase (menaquinone 7) (EC 1.1.5.3), encoded by KDHFCO_05760.
- Glycerol-3-phosphate + Ubiquinone-8 → Glycerone-phosphate + Ubiquinol-8 in the cytosol. sn-glycerol 3-phosphate:ubiquinone-8 oxidoreductase (EC 1.1.5.3), encoded by KDHFCO_05760.
- Glycerol-3-phosphate + Menaquinone 8 → Glycerone-phosphate + Menaquinol 8 in the cytosol. glycerol-3-phosphate dehydrogenase (menaquinone-8) (EC 1.1.5.3), encoded by KDHFCO_05760.
- Glycerol-3-phosphate + 2-Demethylmenaquinone 8 → Glycerone-phosphate + 2-Demethylmenaquinol 8 in the cytosol. anaerobic glycerol-3-phosphate dehydrogenase (EC 1.1.5.3), encoded by KDHFCO_05760.
- Glycerol-3-phosphate + methylmenaquinone 7 → Glycerone-phosphate + methymenaquinol 7 in the cytosol. glycerol-3-phosphate dehydrogenase (methylmenaquinone 7) (EC 1.1.5.3), encoded by KDHFCO_05760.
- Glycerol-3-phosphate + Q → Glycerone-phosphate + QH2 in the cytosol. sn-glycerol 3-phosphate:ubiquinone oxidoreductase (EC 1.1.5.3), encoded by KDHFCO_05760.
- Glycerol-3-phosphate + Chinone → Glycerone-phosphate + Quinol in the cytosol. sn-glycerol 3-phosphate:quinone oxidoreductase (EC 1.1.5.3), encoded by KDHFCO_05760.

Genes: KDHFCO_05840, KDHFCO_05760